Glycine, serine and threonine metabolism - Corynebacterium diphtheriae CDCE 8392
KEGG pathway cdd00260
Organism: Corynebacterium diphtheriae CDCE 8392 (Prokaryotes > Bacteria > Actinomycetota > Corynebacterium)
Projected from a reference pathway through KEGG orthologs, so not all of it need apply to this organism.
Class: Metabolism > Amino acid metabolism

Serine is derived from 3-phospho-D-glycerate, an intermediate of glycolysis, and glycine is derived from serine. Threonine is an essential amino acid, which animals cannot synthesize. In bacteria and plants, threonine is derived from aspartate.

Threonine biosynthesis, aspartate => homoserine => threonine (module M00018, complete in this genome):
1) L-Aspartate => 4-Phospho-L-aspartate. ATP + L-Aspartate <=> ADP + 4-Phospho-L-aspartate (R00480, EC 2.7.2.4). Catalysed by aspartate kinase: lysC (CDCE8392_0232).
2) 4-Phospho-L-aspartate => L-Aspartate 4-semialdehyde. L-Aspartate 4-semialdehyde + Orthophosphate + NADP+ <=> 4-Phospho-L-aspartate + NADPH + H+ (R02291, EC 1.2.1.11). Catalysed by aspartate-semialdehyde dehydrogenase: asd (CDCE8392_0233).
3) L-Aspartate 4-semialdehyde <=> L-Homoserine. L-Homoserine + NAD+ <=> L-Aspartate 4-semialdehyde + NADH + H+ (R01773, EC 1.1.1.3). Catalysed by homoserine dehydrogenase: hom (CDCE8392_0942). Alternatively: L-Homoserine + NADP+ <=> L-Aspartate 4-semialdehyde + NADPH + H+ (R01775, EC 1.1.1.3). Catalysed by homoserine dehydrogenase: hom.
4) L-Homoserine => O-Phospho-L-homoserine. ATP + L-Homoserine <=> ADP + O-Phospho-L-homoserine (R01771, EC 2.7.1.39). Catalysed by homoserine kinase: thrB (CDCE8392_0943).
5) O-Phospho-L-homoserine => L-Threonine. O-Phospho-L-homoserine + H2O <=> L-Threonine + Orthophosphate (R01466, EC 4.2.3.1). Catalysed by threonine synthase: thrC (CDCE8392_1559).

Serine biosynthesis, glycerate-3P => serine (module M00020, complete in this genome):
1) 3-Phospho-D-glycerate <=> 3-Phosphonooxypyruvate. 3-Phospho-D-glycerate + NAD+ <=> 3-Phosphonooxypyruvate + NADH + H+ (R01513, EC 1.1.1.95). Catalysed by D-3-phosphoglycerate dehydrogenase / 2-oxoglutarate reductase: serA (CDCE8392_1010).
2) 3-Phosphonooxypyruvate <=> O-Phospho-L-serine. O-Phospho-L-serine + 2-Oxoglutarate <=> 3-Phosphonooxypyruvate + L-Glutamate (R04173, EC 2.6.1.52). Catalysed by phosphoserine aminotransferase: serC (CDCE8392_0720).
3) O-Phospho-L-serine => L-Serine. O-Phospho-L-serine + H2O <=> L-Serine + Orthophosphate (R00582, EC 3.1.3.3). Catalysed by phosphoserine phosphatase: serB (CDCE8392_1735).

Betaine biosynthesis, choline => betaine (module M00555, complete in this genome):
1) Choline => Betaine aldehyde. Choline + Acceptor <=> Betaine aldehyde + Reduced acceptor (R01025, EC 1.1.99.1). Catalysed by choline dehydrogenase: betA (CDCE8392_2106).
2) Betaine aldehyde => Betaine. Betaine aldehyde + NAD+ + H2O <=> Betaine + NADH + 2 H+ (R02565, EC 1.2.1.8). Catalysed by betaine-aldehyde dehydrogenase: gbsA (CDCE8392_2104). Alternatively: Betaine aldehyde + NADP+ + H2O <=> Betaine + NADPH + 2 H+ (R02566, EC 1.2.1.8). Catalysed by betaine-aldehyde dehydrogenase: gbsA.

Further reactions:
* Glycine <=> L-Serine. 5,10-Methylenetetrahydrofolate + Glycine + H2O <=> Tetrahydrofolate + L-Serine (R00945, EC 2.1.2.1). Catalysed by glycine hydroxymethyltransferase: glyA (CDCE8392_0839).
* L-Serine => Pyruvate. L-Serine <=> Pyruvate + Ammonia (R00220, EC 4.3.1.17, 4.3.1.19). Catalysed by L-serine dehydratase: sdaA (CDCE8392_0440), sdaB (CDCE8392_1260); threonine dehydratase: ilvA (CDCE8392_1487).
* Dihydrolipoylprotein => Lipoylprotein. Dihydrolipoylprotein + NAD+ <=> Lipoylprotein + NADH + H+ (R03815, EC 1.8.1.4). Catalysed by dihydrolipoyl dehydrogenase: lpd (CDCE8392_0318).
* L-Threonine => 2-Oxobutanoate. L-Threonine <=> 2-Oxobutanoate + Ammonia (R00996, EC 4.3.1.19). Catalysed by threonine dehydratase: ilvA.
* L-Serine => L-Tryptophan. L-Serine + Indoleglycerol phosphate <=> L-Tryptophan + D-Glyceraldehyde 3-phosphate + H2O (R02722, EC 4.2.1.20). Catalysed by tryptophan synthase alpha chain: trpA (CDCE8392_2250); tryptophan synthase beta chain: trpB1 (CDCE8392_2241), trpB2 (CDCE8392_2249).
* D-Glycerate => 2-Phospho-D-glycerate. D-Glycerate + ATP <=> 2-Phospho-D-glycerate + ADP (R08572, EC 2.7.1.165). Catalysed by glycerate 2-kinase: CDCE8392_1456.
* 2-Phospho-D-glycerate <=> 3-Phospho-D-glycerate (R01518, EC 5.4.2.11). Catalysed by 2,3-bisphosphoglycerate-dependent phosphoglycerate mutase: gpmA (CDCE8392_0339).

Compounds on the reference map, across all species:
CO2; Ammonia; Pyruvate; Glycine; Glyoxylate; L-Aspartate; L-Serine; L-Tryptophan; L-Cysteine; Tetrahydrofolate; 2-Oxobutanoate; Choline; 5,10-Methylenetetrahydrofolate; Hydroxypyruvate; L-Threonine; 3-Phospho-D-glycerate; Sarcosine; D-Glycerate; L-Homoserine; Creatine; 5-Aminolevulinate; L-Aspartate 4-semialdehyde; Methylglyoxal; Betaine aldehyde; Guanidinoacetate; 2-Phospho-D-glycerate; Betaine; D-Serine; 1,3-Diaminopropane; O-Phospho-L-serine; N,N-Dimethylglycine; O-Phospho-L-homoserine; [Protein]-S8-aminomethyldihydrolipoyllysine; Aminoacetone; Lipoylprotein; L-Cystathionine; Phosphatidylserine; Dihydrolipoylprotein; 4-Phospho-L-aspartate; (R)-1-Aminopropan-2-ol; 3-Phosphonooxypyruvate; L-2,4-Diaminobutanoate; L-2-Amino-3-oxobutanoic acid; L-Allothreonine; Ectoine; N(gamma)-Acetyldiaminobutyrate; 5-Hydroxyectoine; N(alpha)-Acetyl-L-2,4-diaminobutyrate

Modules complete in this genome:
* Serine biosynthesis, glycerate-3P => serine (M00020)
* Threonine biosynthesis, aspartate => homoserine => threonine (M00018)
* Betaine biosynthesis, choline => betaine (M00555)

Related pathways:
* Glycolysis / Gluconeogenesis; Citrate cycle (TCA cycle); Purine metabolism; Alanine, aspartate and glutamate metabolism; Cysteine and methionine metabolism; Valine, leucine and isoleucine biosynthesis; Lysine biosynthesis; Arginine and proline metabolism; Cyanoamino acid metabolism; D-Amino acid metabolism; Glycerophospholipid metabolism; Sphingolipid metabolism; Pyruvate metabolism; Glyoxylate and dicarboxylate metabolism; Propanoate metabolism; Methane metabolism; Porphyrin metabolism; Sulfur metabolism
